A KEGG organism pathway
Organism: Pteropus vampyrus (Indian flying fox) (Eukaryotes > Animals > Mammals > Chiroptera)
The steps and any description are KEGG's general ones. This genome's genes are matched to them by orthology.

Interactions and regulation (reference wiring, genes placed by orthology):
- Key: -> activation, -| inhibition, => induced expression, =| repressed expression, --- binding, -+- dissociation, ..> indirect effect, -/- lost interaction, ... state change.
- LAMA1/LAMA2 --- DAG1
- DAG1 --- DAG1
- DAG1 --- DMD; the complex of SGCD + SGCG/SGCZ + SGCB + SGCA/SGCE
- DMD --- ACTG1/ACTB
- the complex of ITGA1 group (ITGA1, ITGA2, ITGA2B, ITGA3, ITGA4, ITGA5, ITGA6, ITGA7, ITGA8, ITGA9, ITGA10, ITGA11, ITGAV) + ITGB1 group (ITGB1, ITGB3, ITGB4, ITGB5, ITGB6, ITGB7, ITGB8) --- ACTG1/ACTB
- SSPN --- the complex of SGCD + SGCG/SGCZ + SGCB + SGCA/SGCE
- CAV3 --- NOS1
- NOS1 --- the complex of SNTA1/SNTB2/SNTB1 + DTNA + DMD
- ADRB1 -> 120603881 [GNAS]/120603882 [GNAS]
- 120603881 [GNAS]/120603882 [GNAS] -> ADCY1 group (ADCY1, ADCY2, ADCY3, ADCY4, ADCY5, ADCY6, ADCY7, ADCY8, ADCY9)
- ADCY1 group -> 3',5'-Cyclic AMP
- 3',5'-Cyclic AMP -> PRKACB/PRKACA
- PRKACB/PRKACA -> CACNA1C group (CACNA1C, CACNA1D, CACNA1F, CACNA1S, CACNB1, CACNB2, CACNB3, CACNB4, CACNA2D1, CACNA2D2, CACNA2D3, CACNA2D4, CACNG1, CACNG2, CACNG3, CACNG4, CACNG5, CACNG6, CACNG7, CACNG8); RYR2 (phosphorylation)
- TNNC1 --- TNNI3; TNNT2
- TNNT2 --- TNNI3; TPM2 group (TPM2, TPM3, TPM1, TPM4)
- TNNI3 --- ACTC1
- ACTC1 --- TPM2 group; 120593452 [MYH6_7]/120593478 [MYH6_7]
- 120593452 [MYH6_7]/120593478 [MYH6_7] --- MYL3; MYL2
- MYBPC3 --- 120593452 [MYH6_7]/120593478 [MYH6_7]

Genes:
- TNF (120618944): tumor necrosis factor [K03156]
- ADRB1 (120609071): beta-1 adrenergic receptor [K04141]
- PRKACB (120583269): cAMP-dependent protein kinase catalytic subunit beta isoform X1 [K04345; EC 2.7.11.11]
- PRKACA (120618485): cAMP-dependent protein kinase catalytic subunit alpha [K04345; EC 2.7.11.11]
- 120603881: neuroendocrine secretory protein 55-like [K04632]
- 120603882: guanine nucleotide-binding protein G(s) subunit alpha isoform X1 [K04632]
- CACNA1C (120607351): voltage-dependent L-type calcium channel subunit alpha-1C isoform X1 [K04850]
- CACNA1D (120606299): voltage-dependent L-type calcium channel subunit alpha-1D isoform X1 [K04851]
- CACNA1F (120587067): voltage-dependent L-type calcium channel subunit alpha-1F isoform X1 [K04853]
- CACNA1S (120619319): voltage-dependent L-type calcium channel subunit alpha-1S [K04857]
- CACNA2D1 (120591750): voltage-dependent calcium channel subunit alpha-2/delta-1 isoform X1 [K04858]
- CACNA2D2 (120582393): voltage-dependent calcium channel subunit alpha-2/delta-2 isoform X1 [K04859]
- CACNA2D3 (120606296): voltage-dependent calcium channel subunit alpha-2/delta-3 isoform X1 [K04860]
- CACNA2D4 (120607171): voltage-dependent calcium channel subunit alpha-2/delta-4 [K04861]
- CACNB1 (120611206): voltage-dependent L-type calcium channel subunit beta-1 [K04862]
- CACNB2 (120614654): voltage-dependent L-type calcium channel subunit beta-2 isoform X1 [K04863]
- CACNB3 (120618213): voltage-dependent L-type calcium channel subunit beta-3 isoform X1 [K04864]
- CACNB4 (120596875): voltage-dependent L-type calcium channel subunit beta-4 isoform X1 [K04865]
- CACNG1 (120600168): voltage-dependent calcium channel gamma-1 subunit [K04866]
- CACNG2 (120614863): voltage-dependent calcium channel gamma-2 subunit [K04867]
- CACNG3 (120584533): voltage-dependent calcium channel gamma-3 subunit [K04868]
- CACNG4 (120600066): voltage-dependent calcium channel gamma-4 subunit [K04869]
- CACNG5 (120600150): voltage-dependent calcium channel gamma-5 subunit [K04870]
- CACNG6 (120616490): voltage-dependent calcium channel gamma-6 subunit isoform X1 [K04871]
- CACNG7 (120616483): voltage-dependent calcium channel gamma-7 subunit [K04872]
- CACNG8 (120616497): voltage-dependent calcium channel gamma-8 subunit [K04873]
- RYR2 (120592615): ryanodine receptor 2 [K04962]
- IGF1 (120614955): insulin-like growth factor I isoform X1 [K05459]
- LAMA1 (120588351): laminin subunit alpha-1 isoform X1 [K05637]
- LAMA2 (120592323): laminin subunit alpha-2 [K05637]
- ACTG1 (120599974): actin, cytoplasmic 2 [K05692]
- ACTB (120615525): actin, cytoplasmic 1 [K05692]
- ITGB1 (120584124): integrin beta-1 [K05719]
- SLC8A2 (120594175): sodium/calcium exchanger 2 isoform X1 [K05849]
- SLC8A3 (120612798): sodium/calcium exchanger 3 isoform X1 [K05849]
- SLC8A1 (120621736): sodium/calcium exchanger 1 isoform X1 [K05849]
- ATP2A2 (120616088): sarcoplasmic/endoplasmic reticulum calcium ATPase 2 [K05853; EC 7.2.2.10]
- ATP2A1 (120620145): sarcoplasmic/endoplasmic reticulum calcium ATPase 1 [K05853; EC 7.2.2.10]
- ATP2A3 (120621089): sarcoplasmic/endoplasmic reticulum calcium ATPase 3 isoform X1 [K05853; EC 7.2.2.10]
- TNNC1 (120606327): troponin C, slow skeletal and cardiac muscles [K05865]
- DAG1 (120582351): dystroglycan 1 [K06265]
- ITGA2B (120589223): integrin alpha-IIb isoform X1 [K06476]
- ITGA1 (120608161): integrin alpha-1 [K06480]
- ITGA2 (120608166): integrin alpha-2 isoform X1 [K06481]
- ITGA3 (120588938): integrin alpha-3 isoform X1 [K06482]
- ITGA4 (120596787): integrin alpha-4 [K06483]
- ITGA5 (120602233): integrin alpha-5 [K06484]
- ITGA6 (120597205): integrin alpha-6 isoform X1 [K06485]
- ITGAV (120584269): integrin alpha-V isoform X1 [K06487]
- ITGB3 (120589273): integrin beta-3 isoform X1 [K06493]
- ITGB4 (120600356): integrin beta-4 [K06525]
- ITGA7 (120604874): integrin alpha-7 isoform X1 [K06583]
- ITGA8 (120614631): integrin alpha-8 [K06584]
- ITGA9 (120586757): integrin alpha-9 [K06585]
- ITGA10 (120585154): integrin alpha-10 isoform X1 [K06586]
- ITGA11 (120604629): integrin alpha-11 [K06587]
- ITGB5 (120586723): integrin beta-5 isoform X1 [K06588]
- ITGB6 (120597015): integrin beta-6 isoform X1 [K06589]
- ITGB7 (120602246): integrin beta-7 [K06590]
- ITGB8 (120602322): integrin beta-8 isoform X1 [K06591]
- DES (120587689): desmin [K07610]
- ADCY1 (120589581): adenylate cyclase type 1 isoform X1 [K08041; EC 4.6.1.1]
- ADCY2 (120586284): adenylate cyclase type 2 isoform X1 [K08042; EC 4.6.1.1]
- ADCY3 (120621545): LOW QUALITY PROTEIN: adenylate cyclase type 3 [K08043; EC 4.6.1.1]
- ADCY4 (120608523): adenylate cyclase type 4 isoform X1 [K08044; EC 4.6.1.1]
- ADCY5 (120586714): adenylate cyclase type 5 [K08045; EC 4.6.1.1]
- ADCY6 (120618216): adenylate cyclase type 6 isoform X1 [K08046; EC 4.6.1.1]
- ADCY7 (120617254): adenylate cyclase type 7 isoform X1 [K08047; EC 4.6.1.1]
- ADCY8 (120588721): adenylate cyclase type 8 isoform X1 [K08048; EC 4.6.1.1]
- ADCY9 (120620331): adenylate cyclase type 9 [K08049; EC 4.6.1.1]
- TPM3 (120592165): tropomyosin alpha-3 chain isoform X1 [K09290]
- TPM1 (120604554): tropomyosin alpha-1 chain isoform X1 [K09290]
- AGT (120592637): angiotensinogen [K09821]
- MYL2 (120616125): myosin regulatory light chain 2, ventricular\/cardiac muscle isoform [K10351]
- DMD (120589022): LOW QUALITY PROTEIN: dystrophin [K10366]
- TPM2 (120612866): tropomyosin beta chain isoform X1 [K10374]
- TPM4 (120606488): tropomyosin alpha-4 chain isoform X1 [K10375]
- TNNI3 (120598385): troponin I, cardiac muscle [K12044]
- TNNT2 (120619321): troponin T, cardiac muscle [K12045]
- ACTC1 (120587219): actin, alpha cardiac muscle 1 [K12314]
- SGCD (120581616): delta-sarcoglycan [K12563]
- SGCG (120610641): gamma-sarcoglycan [K12564]
- SGCA (120588944): alpha-sarcoglycan [K12565]
- SGCB (120588053): beta-sarcoglycan [K12566]
- TTN (120596864): LOW QUALITY PROTEIN: titin [K12567; EC 2.7.11.1]
- MYBPC3 (120607159): myosin-binding protein C, cardiac-type [K12568]
- EMD (120605901): emerin [K12569]
- LMNA (120592265): lamin isoform X1 [K12641]
- MYL3 (120581972): myosin light chain 3 isoform X1 [K12749]
- CAV3 (120622077): caveolin 3 [K12959]
- NOS1 (120606760): nitric oxide synthase, brain [K13240; EC 1.14.13.39]
- TGFB1 (120586591): transforming growth factor beta-1 proprotein [K13375]
- TGFB2 (120619172): transforming growth factor beta-2 proprotein isoform X1 [K13376]
- TGFB3 (120619522): transforming growth factor beta-3 proprotein [K13377]
- 120593452: myosin-7 isoform X1 [K17751]
- 120593478: myosin-6 [K17751]
- SSPN (120618339): sarcospan [K22194]
- SNTA1 (120603552): alpha-syntrophin [K24063]
- SNTB2 (120593915): beta-syntrophin [K24064]
- SNTB1 (120595550): beta-syntrophin [K24064]
- DTNA (120586774): dystrobrevin alpha [K26998]
- SGCE (120615009): epsilon-sarcoglycan [K27061]
- SGCZ (120583839): zeta-sarcoglycan [K27062]

This pathway is Dilated cardiomyopathy - Pteropus vampyrus (Indian flying fox).
KEGG pathway pgig05414
Class: Human Diseases > Cardiovascular disease
